glucose degradation (oxidative) in an organism or community that the file does not name
Subsystem of bin_022 (David-Lee86/min-com-choc), a genome-scale metabolic model of an organism or community that the file does not name. It holds 5 reactions and 23 genes.

reaction | equation | compartment | EC | gene rule | PMID
GLUCONOLACT-RXN: D-Glucono-1,5-lactone lactonohydrolase | D-glucono-1,5-lactone + H2O -> H+ + D-gluconate | cytosol | - | (bin_022_contig17_7156_7476_+) or (bin_022_contig16_45466_46014_-) or (bin_022_contig17_6353_6952_+) or (bin_022_contig3_15587_15835_+) or (bin_022_contig16_46039_46293_-) or (bin_022_contig61_22682_23710_-) or (bin_022_contig17_6816_7169_+) | -
GLUCONATE-2-DEHYDROGENASE-RXN: 2-ketogluconate reductase | D-gluconate + an oxidized electron carrier -> 2-keto-D-gluconate + a reduced two electron carrier | cytosol | - | (bin_022_contig34_39107_39739_-) or (bin_022_contig34_37729_38058_-) or (bin_022_contig56_2872_4176_+) or (bin_022_contig61_20986_21600_-) or (bin_022_contig56_2160_2858_+) or (bin_022_contig56_4149_4649_+) or (bin_022_contig34_38140_39090_-) or (bin_022_contig34_37481_37732_-) or (bin_022_contig34_39765_39974_-) | -
DEHYDOGLUCONOKINASE-RXN: ATP:2-dehydro-D-gluconate 6-phosphate | 2-keto-D-gluconate + ATP -> H+ + 2-dehydro-6-phospho-D-gluconate + ADP | cytosol | - | - | -
1.1.1.43-RXN: 6-Phospho-2-dehydro-D-gluconate:NAD+ 2-oxidoreductase | 2-dehydro-6-phospho-D-gluconate + NAD(P)H + H+ -> D-gluconate 6-phosphate + NAD(P)+ | cytosol | - | - | -
RXN0-6373: D-glucose:ubiquinone oxidoreductase | a ubiquinone [cytosol] + D-glucopyranose [extracellular] -> a ubiquinol [cytosol] + D-glucono-1,5-lactone [extracellular] | several | - | (bin_022_contig72_98786_99604_-) or (bin_022_contig44_25637_27097_-) or (bin_022_contig72_100670_101269_-) or (bin_022_contig118_8769_9398_-) or (bin_022_contig44_27171_28109_-) or (bin_022_contig113_1_252_-) or (bin_022_contig118_9520_10947_-) | -

Genes: bin_022_contig17_7156_7476_+, bin_022_contig16_45466_46014_-, bin_022_contig17_6353_6952_+, bin_022_contig3_15587_15835_+, bin_022_contig16_46039_46293_-, bin_022_contig61_22682_23710_-, bin_022_contig17_6816_7169_+, bin_022_contig34_39107_39739_-, bin_022_contig34_37729_38058_-, bin_022_contig56_2872_4176_+, bin_022_contig61_20986_21600_-, bin_022_contig56_2160_2858_+, bin_022_contig56_4149_4649_+, bin_022_contig34_38140_39090_-, bin_022_contig34_37481_37732_-, bin_022_contig34_39765_39974_-, bin_022_contig72_98786_99604_-, bin_022_contig44_25637_27097_-, bin_022_contig72_100670_101269_-, bin_022_contig118_8769_9398_-, bin_022_contig44_27171_28109_-, bin_022_contig113_1_252_-, bin_022_contig118_9520_10947_-